AGORA2 Staphylococcus aureus A8796: Cholesterol metabolism
Organism: Staphylococcus aureus A8796
6 reactions and 5 genes.

1. Dimethylallyltranstransferase, EC 2.5.1.1
   Dimethylallyl diphosphate + Isopentenyl diphosphate -> Geranyl diphosphate + Diphosphate  (cytosol)
   Genes: unknown gene and SLAG_RS13570 and unknown genes

2. Geranyltranstransferase, EC 2.5.1.10
   Geranyl diphosphate + Isopentenyl diphosphate -> Farnesyl diphosphate + Diphosphate  (cytosol)
   Genes: unknown genes and SLAG_RS13570

3. farnesyl-diphosphate:farnesyl-diphosphate farnesyltransferase (4,4-diapophytoene forming)
   2 Farnesyl diphosphate -> Dehydrosqualene + 2 Diphosphate  (cytosol)
   Genes: SLAG_RS06220

4. Farnesyltranstransferase, EC 2.5.1.29
   Farnesyl diphosphate + Isopentenyl diphosphate -> 2-trans,6-trans,10-trans-geranylgeranyl diphosphate(3-) + Diphosphate  (cytosol)
   Genes: SLAG_RS07845 or SLAG_RS07855

5. Farnesyltranstransferase (Trans, Trans, Cis-Geranylgeranyl Diphosphate-Generating), EC 2.5.1.-
   Farnesyl diphosphate + Isopentenyl diphosphate -> Diphosphate + trans,trans,cis-Geranylgeranyl diphosphate  (cytosol)
   Genes: SLAG_RS06750

6. (R)-Mevalonate:NADP+ Oxidoreductase (Coa Acylating), EC 1.1.1.34
   Coenzyme A + (R)-mevalonate + 2 Nicotinamide adenine dinucleotide phosphate <-> 2 proton + Hydroxymethylglutaryl-CoA + 2 Nicotinamide adenine dinucleotide phosphate - reduced  (cytosol)

Genes: SLAG_RS13570, SLAG_RS06220, SLAG_RS07845, SLAG_RS07855, SLAG_RS06750